One subsystem of Path2Models BMID000000141760, a genome-scale metabolic model of Escherichia coli (strain ATCC 8739 / DSM 1576 / Crooks): 26 reactions and 24 genes.
The model assigns no subsystems; reactions are grouped by the KEGG pathway of their KEGG reaction, so a group may be only a fragment of its pathway. Arrows are two-way because the pipeline did not curate directions.

- (6R)-5,10-methylenetetrahydrofolate + dUMP <-> dTMP + dihydrofolate(2-) in the intracellular. 5,10-Methylenetetrahydrofolate:dUMP C-methyltransferase (EC 2.1.1.45), encoded by EcolC_0888 or MetaCyc_GI3G_904_MONOMER.
- H(+) + NADH(2-) + dihydrofolate(2-) <-> (6S)-5,6,7,8-tetrahydrofolate + NAD(+) in the intracellular. 5,6,7,8-tetrahydrofolate:NAD+ oxidoreductase (EC 1.5.1.3), encoded by EcolC_2024 or EcolC_3607.
- H(+) + NADH(2-) + folate <-> dihydrofolate(2-) + NAD(+) in the intracellular. dihydrofolate:NAD+ oxidoreductase (EC 1.5.1.3), encoded by EcolC_3607.
- H(+) + dihydrofolate(2-) + NADPH <-> NADP(+) + (6S)-5,6,7,8-tetrahydrofolate in the intracellular. 5,6,7,8-tetrahydrofolate:NADP+ oxidoreductase (EC 1.5.1.3), encoded by EcolC_2024 or EcolC_3607 or MetaCyc_GI3G_3689_MONOMER.
- H(+) + NADPH + folate <-> dihydrofolate(2-) + NADP(+) in the intracellular. dihydrofolate:NADP+ oxidoreductase (EC 1.5.1.3), encoded by EcolC_3607.
- H(+) + (6R)-5,10-methylenetetrahydrofolate + NADPH <-> 5-methyltetrahydrofolate(2-) + NADP(+) in the intracellular. 5-methyltetrahydrofolate:NADP+ oxidoreductase (EC 1.5.1.20, 1.7.99.5), encoded by EcolC_4074.
- L-methionine zwitterion + (6S)-5,6,7,8-tetrahydrofolate <-> homocysteine zwitterion + 5-methyltetrahydrofolate(2-) in the intracellular. 5-Methyltetrahydrofolate:L-homocysteine S-methyltransferase (EC 2.1.1.13, 2.1.1.14), encoded by EcolC_4011 or EcolC_4179 or MetaCyc_GI3G_4100_MONOMER.
- H(+) + NADH(2-) + (6R)-5,10-methylenetetrahydrofolate <-> 5-methyltetrahydrofolate(2-) + NAD(+) in the intracellular. 5-methyltetrahydrofolate:NAD+ oxidoreductase (EC 1.5.1.20), encoded by EcolC_4074 or MetaCyc_GI3G_4175_MONOMER.
- 2 H(+) + 2 reduced ferredoxin + (6R)-5,10-methylenetetrahydrofolate <-> 2 oxidized ferredoxin + 5-methyltetrahydrofolate(2-) in the intracellular. 5-methyltetrahydrofolate:ferredoxin oxidoreductase (EC 1.5.7.1), encoded by EcolC_4074.
- H(+) + 5-methyltetrahydrofolate(2-) + dimethyl sulfide <-> trimethylsulfonium + (6S)-5,6,7,8-tetrahydrofolate in the intracellular. Trimethylsulfonium:tetrahydrofolate N-methyltransferase (EC 2.1.1.19), no gene assigned.
- H(+) + N(2)-formyl-N(1)-(5-phospho-D-ribosyl)glycinamide(2-) + (6S)-5,6,7,8-tetrahydrofolate <-> 10-formyltetrahydrofolate(2-) + N(1)-(5-phospho-D-ribosyl)glycinamide(1-) in the intracellular. 10-Formyltetrahydrofolate:5'-phosphoribosylglycinamide formyltransferase (EC 2.1.2.2), encoded by EcolC_1176 or EcolC_1783 or EcolC_4019 or MetaCyc_GI3G_1207_MONOMER.
- 10-formyltetrahydrofolate(2-) + 5-amino-1-(5-phospho-D-ribosyl)imidazole-4-carboxamide(2-) <-> 5-formamido-1-(5-phospho-D-ribosyl)imidazole-4-carboxamide(2-) + (6S)-5,6,7,8-tetrahydrofolate in the intracellular. 10-Formyltetrahydrofolate:5'-phosphoribosyl-5-amino-4-imidazolecarboxamide formyltransferase (EC 2.1.2.3), encoded by EcolC_4019 or EcolC_1176 or EcolC_1783 or MetaCyc_GI3G_4112_MONOMER.
- (6R)-5,10-methylenetetrahydrofolate + H2O + glycine <-> L-serine + (6S)-5,6,7,8-tetrahydrofolate in the intracellular. 5,10-Methylenetetrahydrofolate:glycine hydroxymethyltransferase (EC 2.1.2.1), encoded by EcolC_1126 or EcolC_0804 or MetaCyc_GI3G_1157_MONOMER.
- NH4(+) + dihydrolipoylprotein + (6R)-5,10-methylenetetrahydrofolate <-> (6S)-5,6,7,8-tetrahydrofolate + S(8)-aminomethyldihydrolipoylprotein in the intracellular. S-aminomethyldihydrolipoylprotein:(6S)-tetrahydrofolate aminomethyltransferase (ammonia-forming) (EC 2.1.2.10), encoded by EcolC_0804 or EcolC_1126.
- H2O + 10-formyltetrahydrofolate(2-) <-> H(+) + formate + (6S)-5,6,7,8-tetrahydrofolate in the intracellular. 10-Formyltetrahydrofolate amidohydrolase (EC 3.5.1.10), encoded by EcolC_2395 or MetaCyc_GI3G_2441_MONOMER.
- ATP + formate + (6S)-5,6,7,8-tetrahydrofolate <-> 10-formyltetrahydrofolate(2-) + ADP + phosphate in the intracellular. Formate:tetrahydrofolate ligase (ADP-forming) (EC 3.5.4.9, 6.3.4.3), encoded by EcolC_1176 or EcolC_1783 or EcolC_4019.
- H2O + (6R)-5,10-methenyltetrahydrofolate <-> H(+) + 10-formyltetrahydrofolate(2-) in the intracellular. 5,10-Methenyltetrahydrofolate 5-hydrolase (decyclizing) (EC 3.5.4.9, 6.3.4.3), encoded by EcolC_3093 or MetaCyc_GI3G_3164_MONOMER.
- (6S)-5,6,7,8-tetrahydrofolate + N-formylmethionyl-tRNA(fMet) <-> 10-formyltetrahydrofolate(2-) + Met-tRNA(Met) in the intracellular. 10-Formyltetrahydrofolate:L-methionyl-tRNA N-formyltransferase (EC 2.1.2.9), encoded by EcolC_0426.
- H2O + N(1)-(5-phospho-D-ribosyl)glycinamide(1-) + (6R)-5,10-methenyltetrahydrofolate <-> 2 H(+) + N(2)-formyl-N(1)-(5-phospho-D-ribosyl)glycinamide(2-) + (6S)-5,6,7,8-tetrahydrofolate in the intracellular. R04326 (EC 2.1.2.2), encoded by EcolC_1176 or EcolC_1783.
- 2 H(+) + 2 NADH(2-) + folate <-> (6S)-5,6,7,8-tetrahydrofolate + 2 NAD(+) in the intracellular. 5,6,7,8-tetrahydrofolate:NAD+ oxidoreductase (EC 1.5.1.3), encoded by EcolC_3607.
- (6R)-5,10-methylenetetrahydrofolate + NAD(+) <-> NADH(2-) + (6R)-5,10-methenyltetrahydrofolate in the intracellular. 5,10-methylenetetrahydrofolate:NAD+ oxidoreductase (EC 1.5.1.15, 1.5.1.5), encoded by EcolC_3093 or MetaCyc_GI3G_3164_MONOMER.
- (6R)-5,10-methylenetetrahydrofolate + NADP(+) <-> (6R)-5,10-methenyltetrahydrofolate + NADPH in the intracellular. 5,10-methylenetetrahydrofolate:NADP+ oxidoreductase (EC 1.5.1.5), encoded by EcolC_3093 or MetaCyc_GI3G_3164_MONOMER.
- H(+) + ATP + 5-Formyltetrahydrofolate <-> H(+) + (6R)-5,10-methenyltetrahydrofolate + ADP + phosphate in the intracellular. 5-Formyltetrahydrofolate cyclo-ligase (ADP-forming) (EC 6.3.3.2), encoded by EcolC_0798.
- H2O + (6R)-5,10-methenyltetrahydrofolate <-> H(+) + 5-Formyltetrahydrofolate in the intracellular. S-Aminomethyldihydrolipoylprotein:(6S)-tetrahydrofolate aminomethyltransferase (ammonia-forming) (EC 2.1.2.10), encoded by EcolC_0804.
- 2 H(+) + 2 NADPH + folate <-> 2 NADP(+) + (6S)-5,6,7,8-tetrahydrofolate in the intracellular. 5,6,7,8-tetrahydrofolate:NADP+ oxidoreductase (EC 1.5.1.3), encoded by EcolC_3607.
- D-alanine zwitterion + (6R)-5,10-methylenetetrahydrofolate + H2O <-> 2-methylserine zwitterion + (6S)-5,6,7,8-tetrahydrofolate in the intracellular. 5,10-Methylenetetrahydrofolate:D-alanine 2-hydroxymethyltransferase (EC 2.1.2.7), encoded by EcolC_0804 or EcolC_1126.

Genes: EcolC_1176, EcolC_1783, EcolC_4019, MetaCyc_GI3G_1207_MONOMER, MetaCyc_GI3G_4112_MONOMER, EcolC_0888, MetaCyc_GI3G_904_MONOMER, EcolC_1126, EcolC_0804, MetaCyc_GI3G_1157_MONOMER, EcolC_4011, EcolC_4179, MetaCyc_GI3G_4100_MONOMER, EcolC_2395, MetaCyc_GI3G_2441_MONOMER, EcolC_2024, EcolC_3607, MetaCyc_GI3G_3689_MONOMER, EcolC_4074, MetaCyc_GI3G_4175_MONOMER, EcolC_3093, MetaCyc_GI3G_3164_MONOMER, EcolC_0798, EcolC_0426

Subsystem: One carbon pool by folate